BF_RA (itsamit/BovineGut): Anthocyanin biosynthesis
Organism: an organism or community that the file does not name
12 reactions and 4 genes.
The model file names no subsystems; reactions are grouped by the subsystem or pathway that their identifiers have in BiGG, VMH, KEGG or MetaCyc, so a group may be only a fragment of its pathway.

reaction | equation | compartment | EC | gene rule | PMID
hydroxycinnamoyl CoA anthocyanidin 3 5 diglucoside 5 O glucoside 6 O hydroxycinnamoyltransferase | 4-Coumaroyl-CoA + Pelargonin ⇌ Pelargonidin 3-O-beta-D-glucoside 5-O-(6-coumaroyl-beta-D-glucoside) + CoA | c0ra | 2.3.1.153 | fig|6666666.1104744.peg.625 or fig|6666666.1104744.peg.3912 or fig|6666666.1104744.peg.4108 | -
hydroxycinnamoyl CoA anthocyanidin 3 5 diglucoside 5 O glucoside 6 O hydroxycinnamoyltransferase | Caffeoyl-CoA + Cyanin ⇌ Cyanidin 3-glucoside 5-caffeoylglucoside + CoA | c0ra | 2.3.1.153 | fig|6666666.1104744.peg.625 or fig|6666666.1104744.peg.3912 or fig|6666666.1104744.peg.4108 | -
hydroxycinnamoyl CoA anthocyanidin 3 5 diglucoside 5 O glucoside 6 O hydroxycinnamoyltransferase | Delphin + Caffeoyl-CoA ⇌ Delphinidin 3-glucoside 5-caffoyl-glucoside + CoA | c0ra | 2.3.1.153 | fig|6666666.1104744.peg.3912 or fig|6666666.1104744.peg.625 or fig|6666666.1104744.peg.4108 | -
hydroxycinnamoyl CoA anthocyanidin 3 5 diglucoside 5 O glucoside 6 O hydroxycinnamoyltransferase | 4-Coumaroyl-CoA + Delphin ⇌ Delphinidin 3-O-beta-D-glucoside 5-O-(6-coumaroyl-beta-D-glucoside) + CoA | c0ra | 2.3.1.153 | fig|6666666.1104744.peg.625 or fig|6666666.1104744.peg.3912 or fig|6666666.1104744.peg.4108 | -
hydroxycinnamoyl CoA anthocyanidin 3 5 diglucoside 5 O glucoside 6 O hydroxycinnamoyltransferase | Caffeoyl-CoA + Pelargonin ⇌ Pelargonidin 3-glucoside 5-caffeoylglucoside + CoA | c0ra | 2.3.1.153 | fig|6666666.1104744.peg.4108 or fig|6666666.1104744.peg.625 or fig|6666666.1104744.peg.3912 | -
hydroxycinnamoyl CoA anthocyanidin 3 5 diglucoside 5 O glucoside 6 O hydroxycinnamoyltransferase | 4-Coumaroyl-CoA + Cyanin ⇌ Cyanidin 3-O-beta-D-glucoside 5-O-(6-coumaroyl-beta-D-glucoside) + CoA | c0ra | 2.3.1.153 | fig|6666666.1104744.peg.625 or fig|6666666.1104744.peg.3912 or fig|6666666.1104744.peg.4108 | -
hydroxycinnamoyl CoA anthocyanidin 3 5 diglucoside 5 O glucoside 6 O hydroxycinnamoyltransferase | 4-Coumaroyl-CoA + Pelargonin ⇌ Pelargonidin 3-O-beta-D-glucoside 5-O-(6-coumaroyl-beta-D-glucoside) + CoA | c0bf | 2.3.1.153 | fig|6666666.1032887.peg.15 | -
hydroxycinnamoyl CoA anthocyanidin 3 5 diglucoside 5 O glucoside 6 O hydroxycinnamoyltransferase | Caffeoyl-CoA + Cyanin ⇌ Cyanidin 3-glucoside 5-caffeoylglucoside + CoA | c0bf | 2.3.1.153 | fig|6666666.1032887.peg.15 | -
hydroxycinnamoyl CoA anthocyanidin 3 5 diglucoside 5 O glucoside 6 O hydroxycinnamoyltransferase | Delphin + Caffeoyl-CoA ⇌ Delphinidin 3-glucoside 5-caffoyl-glucoside + CoA | c0bf | 2.3.1.153 | fig|6666666.1032887.peg.15 | -
hydroxycinnamoyl CoA anthocyanidin 3 5 diglucoside 5 O glucoside 6 O hydroxycinnamoyltransferase | 4-Coumaroyl-CoA + Delphin ⇌ Delphinidin 3-O-beta-D-glucoside 5-O-(6-coumaroyl-beta-D-glucoside) + CoA | c0bf | 2.3.1.153 | fig|6666666.1032887.peg.15 | -
hydroxycinnamoyl CoA anthocyanidin 3 5 diglucoside 5 O glucoside 6 O hydroxycinnamoyltransferase | Caffeoyl-CoA + Pelargonin ⇌ Pelargonidin 3-glucoside 5-caffeoylglucoside + CoA | c0bf | 2.3.1.153 | fig|6666666.1032887.peg.15 | -
hydroxycinnamoyl CoA anthocyanidin 3 5 diglucoside 5 O glucoside 6 O hydroxycinnamoyltransferase | 4-Coumaroyl-CoA + Cyanin ⇌ Cyanidin 3-O-beta-D-glucoside 5-O-(6-coumaroyl-beta-D-glucoside) + CoA | c0bf | 2.3.1.153 | fig|6666666.1032887.peg.15 | -